A KEGG organism pathway
Organism: Desulfitobacterium hafniense Y51 (Prokaryotes > Bacteria > Clostridia > Desulfitobacterium)
Projected from a reference pathway through KEGG orthologs, so not all of it need apply to this organism.

Reaction sequence 1
1. Acetyl-[acyl-carrier protein] + Malonyl-[acyl-carrier protein] => Acetoacetyl-[acp]. Acetyl-[acyl-carrier protein] + Malonyl-[acyl-carrier protein] <=> Acetoacetyl-[acp] + CO2 + Acyl-carrier protein (R04355, EC 2.3.1.179). Catalysed by 3-oxoacyl-[acyl-carrier-protein] synthase II: DSY2657.
2. Acetoacetyl-[acp] <=> (3R)-3-Hydroxybutanoyl-[acyl-carrier protein]. (3R)-3-Hydroxybutanoyl-[acyl-carrier protein] + NADP+ <=> Acetoacetyl-[acp] + NADPH + H+ (R04533, EC 1.1.1.100). Catalysed by 3-oxoacyl-[acyl-carrier protein] reductase: DSY0638, DSY2211, DSY2660, DSY3788.
3. (3R)-3-Hydroxybutanoyl-[acyl-carrier protein] <=> But-2-enoyl-[acyl-carrier protein]. (3R)-3-Hydroxybutanoyl-[acyl-carrier protein] <=> But-2-enoyl-[acyl-carrier protein] + H2O (R04428, EC 4.2.1.59). Catalysed by 3-hydroxyacyl-[acyl-carrier-protein] dehydratase: DSY4881.
4. But-2-enoyl-[acyl-carrier protein] <=> Butyryl-[acp]. Butyryl-[acp] + NAD+ <=> But-2-enoyl-[acyl-carrier protein] + NADH + H+ (R04429, EC 1.3.1.9). Catalysed by enoyl-[acyl-carrier protein] reductase II: DSY2662.
5. Butyryl-[acp] + Malonyl-[acyl-carrier protein] => 3-Oxohexanoyl-[acp]. Butyryl-[acp] + Malonyl-[acyl-carrier protein] <=> 3-Oxohexanoyl-[acp] + CO2 + Acyl-carrier protein (R04952, EC 2.3.1.179). Catalysed by 3-oxoacyl-[acyl-carrier-protein] synthase II: DSY2657.
6. 3-Oxohexanoyl-[acp] <=> (3R)-3-Hydroxyhexanoyl-[acyl-carrier protein]. (3R)-3-Hydroxyhexanoyl-[acyl-carrier protein] + NADP+ <=> 3-Oxohexanoyl-[acp] + NADPH + H+ (R04953, EC 1.1.1.100). Catalysed by 3-oxoacyl-[acyl-carrier protein] reductase: DSY0638, DSY2211, DSY2660, DSY3788.
7. (3R)-3-Hydroxyhexanoyl-[acyl-carrier protein] <=> trans-Hex-2-enoyl-[acp]. (3R)-3-Hydroxyhexanoyl-[acyl-carrier protein] <=> trans-Hex-2-enoyl-[acp] + H2O (R04954, EC 4.2.1.59). Catalysed by 3-hydroxyacyl-[acyl-carrier-protein] dehydratase: DSY4881.
8. trans-Hex-2-enoyl-[acp] <=> Hexanoyl-[acp]. Hexanoyl-[acp] + NAD+ <=> trans-Hex-2-enoyl-[acp] + NADH + H+ (R04955, EC 1.3.1.9). Catalysed by enoyl-[acyl-carrier protein] reductase II: DSY2662.
9. Hexanoyl-[acp] + Malonyl-[acyl-carrier protein] => 3-Oxooctanoyl-[acp]. Hexanoyl-[acp] + Malonyl-[acyl-carrier protein] <=> 3-Oxooctanoyl-[acp] + CO2 + Acyl-carrier protein (R04957, EC 2.3.1.179). Catalysed by 3-oxoacyl-[acyl-carrier-protein] synthase II: DSY2657.
10. 3-Oxooctanoyl-[acp] <=> (3R)-3-Hydroxyoctanoyl-[acyl-carrier protein]. (3R)-3-Hydroxyoctanoyl-[acyl-carrier protein] + NADP+ <=> 3-Oxooctanoyl-[acp] + NADPH + H+ (R04536, EC 1.1.1.100). Catalysed by 3-oxoacyl-[acyl-carrier protein] reductase: DSY0638, DSY2211, DSY2660, DSY3788.
11. (3R)-3-Hydroxyoctanoyl-[acyl-carrier protein] <=> trans-Oct-2-enoyl-[acp]. (3R)-3-Hydroxyoctanoyl-[acyl-carrier protein] <=> trans-Oct-2-enoyl-[acp] + H2O (R04537, EC 4.2.1.59). Catalysed by 3-hydroxyacyl-[acyl-carrier-protein] dehydratase: DSY4881.
12. trans-Oct-2-enoyl-[acp] <=> Octanoyl-[acp]. Octanoyl-[acp] + NAD+ <=> trans-Oct-2-enoyl-[acp] + NADH + H+ (R04958, EC 1.3.1.9). Catalysed by enoyl-[acyl-carrier protein] reductase II: DSY2662.
13. Octanoyl-[acp] + Malonyl-[acyl-carrier protein] => 3-Oxodecanoyl-[acp]. Octanoyl-[acp] + Malonyl-[acyl-carrier protein] <=> 3-Oxodecanoyl-[acp] + CO2 + Acyl-carrier protein (R04960, EC 2.3.1.179). Catalysed by 3-oxoacyl-[acyl-carrier-protein] synthase II: DSY2657.
14. 3-Oxodecanoyl-[acp] <=> (3R)-3-Hydroxydecanoyl-[acyl-carrier protein]. (3R)-3-Hydroxydecanoyl-[acyl-carrier protein] + NADP+ <=> 3-Oxodecanoyl-[acp] + NADPH (R04534, EC 1.1.1.100). Catalysed by 3-oxoacyl-[acyl-carrier protein] reductase: DSY0638, DSY2211, DSY2660, DSY3788.
15. (3R)-3-Hydroxydecanoyl-[acyl-carrier protein] <=> trans-Dec-2-enoyl-[acp]. (3R)-3-Hydroxydecanoyl-[acyl-carrier protein] <=> trans-Dec-2-enoyl-[acp] + H2O (R04535, EC 4.2.1.59). Catalysed by 3-hydroxyacyl-[acyl-carrier-protein] dehydratase: DSY4881.
16. trans-Dec-2-enoyl-[acp] <=> Decanoyl-[acp]. Decanoyl-[acp] + NAD+ <=> trans-Dec-2-enoyl-[acp] + NADH + H+ (R04961, EC 1.3.1.9). Catalysed by enoyl-[acyl-carrier protein] reductase II: DSY2662.
17. Decanoyl-[acp] + Malonyl-[acyl-carrier protein] => 3-Oxododecanoyl-[acp]. Decanoyl-[acp] + Malonyl-[acyl-carrier protein] <=> 3-Oxododecanoyl-[acp] + CO2 + Acyl-carrier protein (R04963, EC 2.3.1.179). Catalysed by 3-oxoacyl-[acyl-carrier-protein] synthase II: DSY2657.
18. 3-Oxododecanoyl-[acp] <=> (3R)-3-Hydroxydodecanoyl-[acyl-carrier protein]. (3R)-3-Hydroxydodecanoyl-[acyl-carrier protein] + NADP+ <=> 3-Oxododecanoyl-[acp] + NADPH + H+ (R04964, EC 1.1.1.100). Catalysed by 3-oxoacyl-[acyl-carrier protein] reductase: DSY0638, DSY2211, DSY2660, DSY3788.
19. (3R)-3-Hydroxydodecanoyl-[acyl-carrier protein] <=> trans-Dodec-2-enoyl-[acp]. (3R)-3-Hydroxydodecanoyl-[acyl-carrier protein] <=> trans-Dodec-2-enoyl-[acp] + H2O (R04965, EC 4.2.1.59). Catalysed by 3-hydroxyacyl-[acyl-carrier-protein] dehydratase: DSY4881.
20. trans-Dodec-2-enoyl-[acp] <=> Dodecanoyl-[acyl-carrier protein]. Dodecanoyl-[acyl-carrier protein] + NAD+ <=> trans-Dodec-2-enoyl-[acp] + NADH + H+ (R04724, EC 1.3.1.9). Catalysed by enoyl-[acyl-carrier protein] reductase II: DSY2662.
21. Dodecanoyl-[acyl-carrier protein] + Malonyl-[acyl-carrier protein] => 3-Oxotetradecanoyl-[acp]. Dodecanoyl-[acyl-carrier protein] + Malonyl-[acyl-carrier protein] <=> 3-Oxotetradecanoyl-[acp] + CO2 + Acyl-carrier protein (R04726, EC 2.3.1.179). Catalysed by 3-oxoacyl-[acyl-carrier-protein] synthase II: DSY2657.
22. 3-Oxotetradecanoyl-[acp] <=> (3R)-3-Hydroxytetradecanoyl-[acyl-carrier protein]. (3R)-3-Hydroxytetradecanoyl-[acyl-carrier protein] + NADP+ <=> 3-Oxotetradecanoyl-[acp] + NADPH + H+ (R04566, EC 1.1.1.100). Catalysed by 3-oxoacyl-[acyl-carrier protein] reductase: DSY0638, DSY2211, DSY2660, DSY3788.
23. (3R)-3-Hydroxytetradecanoyl-[acyl-carrier protein] <=> trans-Tetradec-2-enoyl-[acp]. (3R)-3-Hydroxytetradecanoyl-[acyl-carrier protein] <=> trans-Tetradec-2-enoyl-[acp] + H2O (R04568, EC 4.2.1.59). Catalysed by 3-hydroxyacyl-[acyl-carrier-protein] dehydratase: DSY4881.
24. trans-Tetradec-2-enoyl-[acp] <=> Tetradecanoyl-[acp]. Tetradecanoyl-[acp] + NAD+ <=> trans-Tetradec-2-enoyl-[acp] + NADH + H+ (R04966, EC 1.3.1.9). Catalysed by enoyl-[acyl-carrier protein] reductase II: DSY2662.
25. Tetradecanoyl-[acp] + Malonyl-[acyl-carrier protein] => 3-Oxohexadecanoyl-[acp]. Tetradecanoyl-[acp] + Malonyl-[acyl-carrier protein] <=> 3-Oxohexadecanoyl-[acp] + CO2 + Acyl-carrier protein (R04968, EC 2.3.1.179). Catalysed by 3-oxoacyl-[acyl-carrier-protein] synthase II: DSY2657.
26. 3-Oxohexadecanoyl-[acp] <=> (3R)-3-Hydroxypalmitoyl-[acyl-carrier protein]. (3R)-3-Hydroxypalmitoyl-[acyl-carrier protein] + NADP+ <=> 3-Oxohexadecanoyl-[acp] + NADPH + H+ (R04543, EC 1.1.1.100). Catalysed by 3-oxoacyl-[acyl-carrier protein] reductase: DSY0638, DSY2211, DSY2660, DSY3788.
27. (3R)-3-Hydroxypalmitoyl-[acyl-carrier protein] <=> trans-Hexadec-2-enoyl-[acp]. (3R)-3-Hydroxypalmitoyl-[acyl-carrier protein] <=> trans-Hexadec-2-enoyl-[acp] + H2O (R04544, EC 4.2.1.59). Catalysed by 3-hydroxyacyl-[acyl-carrier-protein] dehydratase: DSY4881.
28. trans-Hexadec-2-enoyl-[acp] <=> Hexadecanoyl-[acp]. Hexadecanoyl-[acp] + NAD+ <=> trans-Hexadec-2-enoyl-[acp] + NADH + H+ (R04969, EC 1.3.1.9). Catalysed by enoyl-[acyl-carrier protein] reductase II: DSY2662.

Reaction sequence 2 (genes listed for only part of it)
1. Acetyl-CoA <=> Malonyl-CoA. ATP + Acetyl-CoA + HCO3- <=> ADP + Orthophosphate + Malonyl-CoA (R00742, EC 6.4.1.2). Catalysed by acetyl-CoA carboxylase, biotin carboxylase subunit: DSY2366; acetyl-CoA carboxylase carboxyl transferase subunit alpha: DSY1316; acetyl-CoA carboxylase carboxyl transferase subunit beta: DSY1315.
2. Malonyl-CoA => Malonyl-[acyl-carrier protein]. Malonyl-CoA + Acyl-carrier protein <=> CoA + Malonyl-[acyl-carrier protein] (R01626, EC 2.3.1.39). Catalysed by [acyl-carrier-protein] S-malonyltransferase: DSY2661.
3. From the substrate of step 1: Acetyl-CoA => Acetyl-[acyl-carrier protein]. Reaction R01624. No gene is listed for this step.
4. Acetyl-[acyl-carrier protein] + Malonyl-[acyl-carrier protein] => Acetoacetyl-[acp]. Reaction R04355 (DSY2657), as in step 1 of reaction sequence 1.
  Alternative to steps 3-4: Acetyl-CoA + Malonyl-[acyl-carrier protein] => Acetoacetyl-[acp]. Acetyl-CoA + Malonyl-[acyl-carrier protein] <=> Acetoacetyl-[acp] + CoA + CO2 (R10707, EC 2.3.1.180). Catalysed by 3-oxoacyl-[acyl-carrier-protein] synthase III: DSY2663.

Further reactions
  Hexadecanoic acid => Palmitoyl-CoA. ATP + Hexadecanoic acid + CoA <=> AMP + Palmitoyl-CoA + Diphosphate (R01280, EC 6.2.1.3). Catalysed by long-chain-fatty-acid---CoA ligase: DSY2317, DSY2479, DSY4714, DSY4725.
  Acyl-[acyl-carrier protein] + Malonyl-[acyl-carrier protein] => 3-Oxoacyl-[acyl-carrier protein]. Acyl-[acyl-carrier protein] + Malonyl-[acyl-carrier protein] <=> 3-Oxoacyl-[acyl-carrier protein] + CO2 + Acyl-carrier protein (R02768, EC 2.3.1.179). Catalysed by 3-oxoacyl-[acyl-carrier-protein] synthase II: DSY2657.
  3-Oxoacyl-[acyl-carrier protein] <=> (3R)-3-Hydroxyacyl-[acyl-carrier protein]. (3R)-3-Hydroxyacyl-[acyl-carrier protein] + NADP+ <=> 3-Oxoacyl-[acyl-carrier protein] + NADPH + H+ (R02767, EC 1.1.1.100). Catalysed by 3-oxoacyl-[acyl-carrier protein] reductase: DSY0638, DSY2211, DSY2660, DSY3788.
  (3R)-3-Hydroxyacyl-[acyl-carrier protein] <=> trans-2,3-Dehydroacyl-[acyl-carrier protein]. (3R)-3-Hydroxyacyl-[acyl-carrier protein] <=> trans-2,3-Dehydroacyl-[acyl-carrier protein] + H2O (R10208, EC 4.2.1.59). Catalysed by 3-hydroxyacyl-[acyl-carrier-protein] dehydratase: DSY4881.
  trans-2,3-Dehydroacyl-[acyl-carrier protein] <=> Acyl-[acyl-carrier protein]. Acyl-[acyl-carrier protein] + NAD+ <=> trans-2,3-Dehydroacyl-[acyl-carrier protein] + NADH + H+ (R01403, EC 1.3.1.9). Catalysed by enoyl-[acyl-carrier protein] reductase II: DSY2662.
  Hexadecanoyl-[acp] + Malonyl-[acyl-carrier protein] => 3-Oxostearoyl-[acp]. Hexadecanoyl-[acp] + Malonyl-[acyl-carrier protein] <=> 3-Oxostearoyl-[acp] + Acyl-carrier protein + CO2 (R07762, EC 2.3.1.179). Catalysed by 3-oxoacyl-[acyl-carrier-protein] synthase II: DSY2657.
  3-Oxostearoyl-[acp] <=> (3R)-3-Hydroxyoctadecanoyl-[acyl-carrier protein]. 3-Oxostearoyl-[acp] + NADPH + H+ <=> (3R)-3-Hydroxyoctadecanoyl-[acyl-carrier protein] + NADP+ (R07763, EC 1.1.1.100). Catalysed by 3-oxoacyl-[acyl-carrier protein] reductase: DSY0638, DSY2211, DSY2660, DSY3788.
  (3R)-3-Hydroxyoctadecanoyl-[acyl-carrier protein] <=> (2E)-Octadecenoyl-[acp]. (3R)-3-Hydroxyoctadecanoyl-[acyl-carrier protein] <=> (2E)-Octadecenoyl-[acp] + H2O (R07764, EC 2.3.1.-, 4.2.1.-). Catalysed by 3-hydroxyacyl-[acyl-carrier-protein] dehydratase: DSY4881.
  (2E)-Octadecenoyl-[acp] <=> Octadecanoyl-[acyl-carrier protein]. (2E)-Octadecenoyl-[acp] + NADH + H+ <=> Octadecanoyl-[acyl-carrier protein] + NAD+ (R07765, EC 1.3.1.9). Catalysed by enoyl-[acyl-carrier protein] reductase II: DSY2662.
  Long-chain fatty acid => Long-chain acyl-CoA. ATP + Long-chain fatty acid + CoA <=> AMP + Diphosphate + Long-chain acyl-CoA (R00390, EC 6.2.1.3). Catalysed by long-chain-fatty-acid---CoA ligase: DSY2317, DSY2479, DSY4714, DSY4725.

Other genes on the map
  DSY2659: hypothetical protein [K02078]

The pathway described above: Fatty acid biosynthesis - Desulfitobacterium hafniense Y51
KEGG pathway dsy00061
Class: Metabolism > Lipid metabolism

Modules complete in this genome
  beta-Oxidation, acyl-CoA synthesis (M00086)
  Fatty acid biosynthesis, elongation (M00083)
